Nitrogen metabolism - Brucella suis bv. 3
KEGG pathway bsz00910
Organism: Brucella suis bv. 3 (Prokaryotes > Bacteria > Alphaproteobacteria > Brucella)
The steps and any description are KEGG's general ones. This genome's genes are matched to them by orthology.
Class: Metabolism > Energy metabolism

[Denitrification, nitrate => nitrogen (module M00529, complete in this genome)]
(1) Nitrate <=> Nitrite. Nitrite + Acceptor + H2O <=> Nitrate + Reduced acceptor (R00798, EC 1.7.99.-). Catalysed by nitrate reductase / nitrite oxidoreductase, alpha subunit: DK67_2314; nitrate reductase / nitrite oxidoreductase, beta subunit: narH (DK67_2313); nitrate reductase gamma subunit: narI (DK67_2311).
(2) Nitrite => Nitric oxide. Nitric oxide + H2O + Ferricytochrome c <=> Nitrite + Ferrocytochrome c + H+ (R00783, EC 1.7.2.1). Catalysed by nitrite reductase (NO-forming): nirK (DK67_2279). Alternatively: Nitric oxide + H2O + Oxidized azurin <=> Nitrite + Reduced azurin + H+ (R00785, EC 1.7.2.1). Catalysed by nitrite reductase (NO-forming): nirK.
(3) Nitric oxide => Nitrous oxide. 2 Nitric oxide + 2 Ferrocytochrome c + 2 H+ <=> Nitrous oxide + 2 Ferricytochrome c + H2O (R00294, EC 1.7.2.5). Catalysed by nitric oxide reductase subunit C: norC (DK67_2267); nitric oxide reductase subunit B: norB (DK67_2268).
(4) Nitrous oxide => Nitrogen. Nitrogen + 2 Ferricytochrome c + H2O <=> Nitrous oxide + 2 Ferrocytochrome c + 2 H+ (R02804, EC 1.7.2.4). Catalysed by nitrous-oxide reductase: nosZ (DK67_2292).

[Further reactions]
* Nitrate => Nitrite. Nitrate + Hydroquinone <=> Nitrite + Quinone + H2O (R09497, EC 1.7.5.1). Catalysed by nitrate reductase / nitrite oxidoreductase, alpha subunit: DK67_2314; nitrate reductase / nitrite oxidoreductase, beta subunit: narH; nitrate reductase gamma subunit: narI.
* Ammonia => L-Glutamine. ATP + L-Glutamate + Ammonia <=> ADP + Orthophosphate + L-Glutamine (R00253, EC 6.3.1.2). Catalysed by glutamine synthetase: glnA (DK67_1899), DK67_2696, DK67_2725.
* L-Glutamate <=> Ammonia. L-Glutamate + NAD+ + H2O <=> 2-Oxoglutarate + Ammonia + NADH + H+ (R00243, EC 1.4.1.2). Catalysed by glutamate dehydrogenase: DK67_531.
* L-Glutamate <=> Ammonia. L-Glutamate + NADP+ + H2O <=> 2-Oxoglutarate + Ammonia + NADPH + H+ (R00248, EC 1.4.1.13, 1.4.1.4). Catalysed by glutamate dehydrogenase (NADP+): gdhA (DK67_2013); glutamate synthase (NADPH) large chain: DK67_2086; glutamate synthase (NADPH) small chain: gltD (DK67_2087).
* L-Glutamine => L-Glutamate. 2 L-Glutamate + NADP+ <=> L-Glutamine + 2-Oxoglutarate + NADPH + H+ (R00114, EC 1.4.1.13). Catalysed by glutamate synthase (NADPH) large chain: DK67_2086; glutamate synthase (NADPH) small chain: gltD.
* CO2 => HCO3-. HCO3- + H+ <=> CO2 + H2O (R10092, EC 4.2.1.1). Catalysed by carbonic anhydrase: DK67_2747, DK67_522; carbonic anhydrase: DK67_1035.
* 2-Nitropropane => Nitrite. Ethylnitronate + Oxygen + Reduced FMN <=> Acetaldehyde + Nitrite + FMN + H2O (R00025, EC 1.13.12.16). Catalysed by nitronate monooxygenase: DK67_2787.

[Other genes on the map]
* narK (DK67_2315): nitrite transporter family protein [K02575]

[Modules complete in this genome]
* Denitrification, nitrate => nitrogen (M00529)
